CL_bin_8_pep (JianfengLiu1/Biohydrogen_GEMs_iMeta): Stickland Reaction
Organism: an organism or community that the file does not name
4 reactions and 6 genes.
The model file names no subsystems; reactions are grouped by the subsystem or pathway that their identifiers have in BiGG, VMH, KEGG or MetaCyc, so a group may be only a fragment of its pathway.

- Glycine betaine + Phosphate + Reduced thioredoxin + H+ → Acetyl phosphate + H2O + Trimethylamine + Oxidized thioredoxin in the cytosol. SR5, encoded by (CL_bin_8_GM001009 and CL_bin_8_GM001013) or (CL_bin_8_GM001010 and CL_bin_8_GM001012).
- 3-Methyl-2-oxobutanoate + CoA + Oxidized ferredoxin → CO2 + Reduced ferredoxin + H+ + Isobutyryl-CoA in the cytosol. VOR2bE, encoded by CL_bin_8_GM001585.
- Isobutyryl-CoA + Phosphate → CoA + Isobutanoylphosphate in the cytosol. PIBT, encoded by CL_bin_8_GM001290.
- ADP + H+ + Isobutanoylphosphate → ATP + Isobutyric acid in the cytosol. SR3, no gene assigned.

Genes: CL_bin_8_GM001290, CL_bin_8_GM001009, CL_bin_8_GM001013, CL_bin_8_GM001010, CL_bin_8_GM001012, CL_bin_8_GM001585